One subsystem of blankName (saracardoso/Metabolic_Models), a genome-scale metabolic model of Homo sapiens: 40 reactions and 39 genes.

- H2O + SAH → adenosine + homocysteine in the cytosol. MAR03877 (EC 3.3.1.1), encoded by AHCY or AHCYL2 or AHCYL1. PMID 8093102. KEGG R00192; MetaNetX MNXR95492. Closed in the default model.
- homocysteine + serine → H2O + L-cystathionine in the cytosol. MAR03879 (EC 4.2.1.22), encoded by CBS. PMID 681363. Rhea 10113, 10112; KEGG R01290; MetaNetX MNXR97019.
- H2O + L-cystathionine → 2-oxobutyrate + cysteine + H+ + NH3 in the cytosol. MAR03881 (EC 4.4.1.1), encoded by CTH. PMID 10212249, 629532. Rhea 14006, 14005; KEGG R01001; MetaNetX MNXR97012. Closed in the default model.
- AKG + cysteine ⇌ glutamate + mercaptopyruvate in the cytosol. MAR03912 (EC 2.6.1.1, 2.6.1.3), encoded by GOT1 or GOT2. PMID 7426616, 7719646. KEGG R00895; MetaNetX MNXR96990.
- 4-methylthio-2-oxobutanoic acid + glutamate → AKG + methionine in the cytosol. MAR05391 (EC 2.6.1.5), encoded by TAT. KEGG R07396; MetaNetX MNXR95923. Closed in the default model.
- ATP + H2O + methionine → Pi + PPi + SAM in the cytosol. MAR03875 (EC 2.5.1.6), encoded by MAT2B or MAT1A or MAT2A. PMID 7213623. KEGG R00177; MetaNetX MNXR101407. Closed in the default model.
- H2O + methionine + O2 → 4-methylthio-2-oxobutanoic acid + H+ + H2O2 + NH3 in the cytosol. MAR05390 (EC 1.4.3.2), encoded by IL4I1. KEGG R00648; MetaNetX MNXR101478. Closed in the default model.
- methionine + pyruvate → alanine + 4-Methyl-Thio-Oxo-Butyrate in the cytosol. Methionine Transaminase (EC 3.1.1.3), no gene assigned. PMID 1770796, 3689352, 7848263, 619045. Closed in the default model.
- H+ + 4-Methyl-Thio-Oxo-Butyrate → CO2 + 3-Methyl-Thio-Propionate in the cytosol. Methionine Decarboxylase (EC 3.1.1.3), no gene assigned. PMID 100496, 619045. Closed in the default model.
- 3-sulfopyruvate + glutamate → AKG + L-cysteate in the cytosol. MAR08066 (EC 2.6.1.1, 2.6.1.3), encoded by GOT1 or GOT2. KEGG R02433; MetaNetX MNXR95161. Closed in the default model.
- H+ + mercaptopyruvate + sulfite → H2S2O3 + pyruvate in the cytosol. MAR03928 (EC 2.8.1.2), encoded by MPST or TST. PMID 1953758, 851908. KEGG R03105; MetaNetX MNXR105354, MNXR107950.
- cysteine + H2O ⇌ H+ + H2S + NH4+ + pyruvate in the cytosol. L-Cysteine L-Homocysteine-Lyase (Deaminating) (EC 4.4.1.1), encoded by CTH. PMID 10212249, 629532. MetaNetX MNXR105313.
- H+ + H2S + serine → cysteine + H2O in the cytosol. MAR04323 (EC 4.2.1.22), encoded by CBS. PMID 681363. KEGG R00891; MetaNetX MNXR105314, MNXR96986. Closed in the default model.
- cystine + H+ + NADH ⇌ 2 cysteine + NAD+ in the cytosol. MAR03996 (EC 1.8.1.6), no gene assigned. KEGG R00892; MetaNetX MNXR106737.
- cysteine + H2O → 2 H+ + H2S + NH3 + pyruvate in the cytosol. MAR04302 (EC 4.4.1.1, 4.4.1.8), encoded by CTH. PMID 10212249, 629532. KEGG R00782; MetaNetX MNXR105313, MNXR96994. Closed in the default model.
- 3-mercaptolactate + cysteine + NAD+ → 3-mercaptolactate-cysteine-disulfide + H+ + NADH in the cytosol. MAR08685, no gene assigned. MetaNetX MNXR101418. Closed in the default model.
- cysteine + H+ + sulfite → S-Sulfo-L-Cysteine in the cytosol. Formation of Sulfocysteine, no gene assigned. PMID 2621485. MetaNetX MNXR104355. Closed in the default model.
- mercaptopyruvate + sulfite → pyruvate + thiosulfate in the cytosol. MAR06515 (EC 2.8.1.2), encoded by MPST or TST. KEGG R03105; MetaNetX MNXR107950.
- hydrogen-cyanide + mercaptopyruvate → H+ + pyruvate + thiocyanate in the cytosol. MAR06518 (EC 2.8.1.2), encoded by MPST or TST. KEGG R03106; MetaNetX MNXR101422.
- 5-methyl-THF + homocysteine → H+ + methionine + THF in the cytosol. MAR03917 (EC 2.1.1.13), encoded by MTR. PMID 7961628, 9013615. KEGG R00946; MetaNetX MNXR101481.
- H2O + homocysteine-thiolactone ⇌ H+ + homocysteine in the cytosol. MAR03920 (EC 3.1.1.2), encoded by PON1 or PON3 or PON2. PMID 12234471, 11226414. MetaNetX MNXR103581.
- 2 GSH + L-Homocystine ⇌ GSSG + 2 homocysteine in the cytosol. Formation of Homocystine, no gene assigned. PMID 6808450, 24302617.
- H2O + N-acetylmethionine → acetate + methionine in the cytosol. MAR03919 (EC 3.5.1.14), encoded by ABHD14A-ACY1 or ACY1. PMID 9518469. MetaNetX MNXR103709. Closed in the default model.
- cystine + H+ + NADPH → 2 cysteine + NADP+ in the cytosol. MAR03995 (EC 1.8.1.9), encoded by ATG9B or TXNRD2 or TXNRD3 or TXNRD1. PMID 18042542. KEGG R00116; MetaNetX MNXR105303. Closed in the default model.
- PAPS + thioredoxin → 2 H+ + oxidized thioredoxin + PAP + sulfite in the cytosol. MAR05381, encoded by SULT1A3. KEGG R02021; MetaNetX MNXR102376. Closed in the default model.
- methylthioribose-1p → S-methyl-5-thio-D-ribulose-1-phosphate in the cytosol. MAR05385 (EC 5.3.1.23), encoded by MRI1. Rhea 19990, 19989; KEGG R04420; MetaNetX MNXR101759.
- S-methyl-5-thio-D-ribulose-1-phosphate → 2,3-diketo-5-methylthiopentyl-1-phosphate + H2O in the cytosol. MAR05386 (EC 4.2.1.109), encoded by APIP. KEGG R07392; MetaNetX MNXR101445.
- 2,3-diketo-5-methylthiopentyl-1-phosphate + H2O → 1,2-dihydroxy-5-(methylthio)pent-1-en-3-one + Pi in the cytosol. Acireductone Synthase (EC 3.1.3.77), encoded by ENOPH1. PMID 21749716. KEGG R07395; MetaNetX MNXR126089.
- 1,2-dihydroxy-5-(methylthio)pent-1-en-3-one + O2 → 4-methylthio-2-oxobutanoic acid + formate + 2 H+ in the cytosol. Acireductone Dixoygenase 1 (EC 1.13.11.54), encoded by ADI1. PMID 21749716. Rhea 24505, 24504; KEGG R07364; MetaNetX MNXR95227.
- CoA + H+ + N-acetylmethionine → acetyl-CoA + methionine in the mitochondria. MAR05418 (EC 2.3.1.1), encoded by NAGS. PMID 12594532, 12459178. MetaNetX MNXR103591. Closed in the default model.
- CoA + H+ + N-acetyl-L-cysteine ⇌ acetyl-CoA + cysteine in the mitochondria. MAR05419 (EC 2.3.1.1), encoded by NAGS. PMID 8898873, 7126172. MetaNetX MNXR103637.
- 3-mercaptolactate + NAD+ → H+ + mercaptopyruvate + NADH in the cytosol. MAR06519 (EC 1.1.1.27), encoded by LDHB or UEVLD or LDHC or LDHAL6A or LDHAL6B. KEGG R03104; MetaNetX MNXR107949. Closed in the default model.
- hydrogen-cyanide + thiosulfate ⇌ H+ + sulfite + thiocyanate in the mitochondria. MAR06520 (EC 2.8.1.1), encoded by MPST or TST. PMID 1953758, 9070219. KEGG R01931; MetaNetX MNXR96956.
- H2O + O2 + sulfite → H2O2 + sulfate in the mitochondria. MAR04189 (EC 1.8.3.1), encoded by SUOX. PMID 12763039, 16475804, 17459792. Rhea 24601, 24600; KEGG R00533; MetaNetX MNXR104649. Closed in the default model.
- dehydroalanine + NADPH + PAPS → L-cysteate + NADP+ + PAP in the cytosol. MAR08062, encoded by SULT1A3. MetaNetX MNXR94779. Closed in the default model.
- (S)-3-sulfolactate + NAD+ → 3-sulfopyruvate + H+ + NADH in the cytosol. MAR08068 (EC 1.1.1.37), encoded by MDH1 or MDH1B. Rhea 28197, 28194; KEGG R05693; MetaNetX MNXR104442. Closed in the default model.
- (S)-3-sulfolactate + NAD+ ⇌ 3-sulfopyruvate + H+ + NADH in the mitochondria. MAR08069 (EC 1.1.1.37), encoded by MDH2. Rhea 28197, 28194; KEGG R05693; MetaNetX MNXR104442.
- 3-sulfopyruvate + glutamate ⇌ AKG + L-cysteate in the mitochondria. MAR08067 (EC 2.6.1.1, 2.6.1.3), encoded by GOT2. KEGG R02433; MetaNetX MNXR95161.
- cystine + 2 GSH → 2 cysteine + GSSG in the cytosol. MAR08682, no gene assigned. MetaNetX MNXR97000. Closed in the default model.
- O2 + 2 hypotaurine → 2 taurine in the extracellular. Hypotaurine Oxidase, Extracellular, no gene assigned. MetaNetX MNXR100764. Closed in the default model.

Genes: MAT2B, MAT1A, MAT2A, AHCY, AHCYL2, AHCYL1, CBS, CTH, GOT1, GOT2, MTR, ABHD14A-ACY1, ACY1, PON1, PON3, PON2, MPST, TST, ATG9B, TXNRD2, TXNRD3, TXNRD1, SUOX, SULT1A3, MRI1, APIP, ENOPH1, ADI1, IL4I1, TAT, NAGS, LDHB, UEVLD, LDHC, LDHAL6A, LDHAL6B, MDH1, MDH1B, MDH2

Subsystem: Cysteine and methionine metabolism